One subsystem of AGORA 1.03 Clostridium sp. SS2/1, a genome-scale metabolic model of Clostridium sp. SS2/1: 5 reactions and 4 genes.

1. N-acetylglutamate synthase, EC 2.3.1.1
   Acetyl-CoA + L-glutamate(1-) => N-acetyl-L-glutamate(2-) + CoA + H+  (cytosol)
   Genes: 411484.7.peg.1669

2. N-acetyl-g-glutamyl-phosphate reductase, EC 1.2.1.38
   2-acetamido-5-oxopentanoate + NADP+ + phosphate <=> N-acetyl-L-gamma-glutamyl phosphate(3-) + H+ + NADPH  (cytosol)
   Genes: 411484.7.peg.1670

3. L-Glutamate 5-Semialdehyde Dehydratase (Spontaneous)
   L-Glutamate 5-semialdehyde => 1-Pyrroline-5-carboxylate + H2O + H+  (cytosol)

4. ornithine carbamoyltransferase, EC 2.1.3.3
   Carbamoyl phosphate + Ornithine <=> L-citrulline + H+ + phosphate  (cytosol)
   Genes: 411484.7.peg.2448

5. Ornithine Decarboxylase, EC 4.1.1.17
   H+ + Ornithine => CO2 + Putrescine  (cytosol)
   Genes: 411484.7.peg.2405

Genes: 411484.7.peg.1669, 411484.7.peg.1670, 411484.7.peg.2448, 411484.7.peg.2405

Subsystem: Urea cycle